Lactobacillus plantarum strain PC520 (Tjmoutinho/Lactobacillus): Vitamin B6 metabolism
Organism: Lactiplantibacillus plantarum
7 reactions and 4 genes.
The model file names no subsystems; reactions are grouped by the subsystem or pathway that their identifiers have in BiGG, VMH, KEGG or MetaCyc, so a group may be only a fragment of its pathway.

1. D-erythrose 4-phosphate:NAD+ oxidoreductase (rxn01331_c), EC 1.2.1.72
   H2O + NAD + D-Erythrose4-phosphate -> NADH + 2 H+ + 4-Phosphoerythronate  (cytosol)
   Genes: 1590_._289_._peg_._2072

2. ATP:pyridoxal 5'-phosphotransferase (rxn00124_c), EC 2.7.1.35
   ATP + Pyridoxal <-> ADP + Pyridoxal phosphate + H+  (cytosol)
   Genes: 1590_._289_._peg_._1871

3. O-Phospho-4-hydroxy-L-threonine phospho-lyase (adding water) (rxn03446_c), EC 4.2.3.1
   H2O + 4-(Phosphonooxy)-threonine -> Phosphate + 4-Hydroxy-L-threonine  (cytosol)
   Genes: 1590_._289_._peg_._1087

4. ATP:pyridoxine 5'-phosphotransferase (rxn01396_c), EC 2.7.1.-, 2.7.1.35
   ATP + Pyridoxol <-> ADP + H+ + Pyridoxine phosphate  (cytosol)
   Genes: 1590_._289_._peg_._1871

5. ATP:pyridoxal 5'-phosphotransferase (rxn01807_c), EC 2.7.1.35
   ATP + PM <-> ADP + H+ + Pyridoxamine phosphate  (cytosol)
   Genes: 1590_._289_._peg_._1871

6. O-Phospho-4-hydroxy-L-threonine:2-oxoglutarate aminotransferase (rxn03445_c), EC 2.6.1.52
   2-Oxoglutarate + 4-(Phosphonooxy)-threonine <-> L-Glutamate + 2-Oxo-3-hydroxy-4-phosphobutanoate  (cytosol)
   Genes: 1590_._289_._peg_._2349

7. Pyridoxal 5-phosphate synthase (rxn05144_c)
   L-Glutamine + Glyceraldehyde3-phosphate + D-Ribulose5-phosphate -> 3 H2O + Phosphate + Pyridoxal phosphate + L-Glutamate + H+  (cytosol)